A KEGG organism pathway
Organism: Microbacterium wangruii (Prokaryotes > Bacteria > Actinomycetota > Microbacterium)
Projected from a reference pathway through KEGG orthologs, so not all of it need apply to this organism.
Only part of this genome's gene assignments is listed here.

[Reaction sequence 1 (genes listed for only part of it)]
1. GTP => 2,5-Diamino-6-(5-phospho-D-ribosylamino)pyrimidin-4(3H)-one. GTP + 4 H2O <=> Formate + 2,5-Diamino-6-(5-phospho-D-ribosylamino)pyrimidin-4(3H)-one + 2 Orthophosphate (R00425, EC 3.5.4.25). Catalysed by 3,4-dihydroxy 2-butanone 4-phosphate synthase / GTP cyclohydrolase II: ribB (QNO26_11910).
2. 2,5-Diamino-6-(5-phospho-D-ribosylamino)pyrimidin-4(3H)-one => 5-Amino-6-(5'-phosphoribosylamino)uracil. 2,5-Diamino-6-(5-phospho-D-ribosylamino)pyrimidin-4(3H)-one + H2O <=> 5-Amino-6-(5'-phosphoribosylamino)uracil + Ammonia (R03459, EC 3.5.4.26). Catalysed by diaminohydroxyphosphoribosylaminopyrimidine deaminase / 5-amino-6-(5-phosphoribosylamino)uracil reductase: ribD (QNO26_11900).
3. 5-Amino-6-(5'-phosphoribosylamino)uracil => 5-Amino-6-(5'-phospho-D-ribitylamino)uracil. 5-Amino-6-(5'-phospho-D-ribitylamino)uracil + NADP+ <=> 5-Amino-6-(5'-phosphoribosylamino)uracil + NADPH + H+ (R03458, EC 1.1.1.193). Catalysed by diaminohydroxyphosphoribosylaminopyrimidine deaminase / 5-amino-6-(5-phosphoribosylamino)uracil reductase: ribD.
4. 5-Amino-6-(5'-phospho-D-ribitylamino)uracil => 5-Amino-6-(1-D-ribitylamino)uracil. Reaction R07280.
5. New starting compound: D-Ribulose 5-phosphate => L-3,4-Dihydroxybutan-2-one 4-phosphate. D-Ribulose 5-phosphate <=> L-3,4-Dihydroxybutan-2-one 4-phosphate + Formate (R07281, EC 4.1.99.12). Catalysed by 3,4-dihydroxy 2-butanone 4-phosphate synthase / GTP cyclohydrolase II: ribB.
6. 5-Amino-6-(1-D-ribitylamino)uracil + L-3,4-Dihydroxybutan-2-one 4-phosphate => 6,7-Dimethyl-8-(D-ribityl)lumazine. 5-Amino-6-(1-D-ribitylamino)uracil + L-3,4-Dihydroxybutan-2-one 4-phosphate <=> 6,7-Dimethyl-8-(D-ribityl)lumazine + 2 H2O + Orthophosphate (R04457, EC 2.5.1.78). Catalysed by 6,7-dimethyl-8-ribityllumazine synthase: ribH (QNO26_11915).
7. 6,7-Dimethyl-8-(D-ribityl)lumazine => Riboflavin. Reaction R00066.
8. Riboflavin => FMN. Reaction R00549.
9. FMN => FAD. Reaction R00161.

[Reaction sequence 2 (genes listed for only part of it)]
1. Pantothenate => D-4'-Phosphopantothenate. ATP + Pantothenate <=> ADP + D-4'-Phosphopantothenate (R03018, EC 2.7.1.33). Catalysed by type I pantothenate kinase: coaA (QNO26_12445).
2. D-4'-Phosphopantothenate => (R)-4'-Phosphopantothenoyl-L-cysteine. Reaction R04230 or R04231.
3. (R)-4'-Phosphopantothenoyl-L-cysteine => Pantetheine 4'-phosphate. Reaction R03269.
4. Pantetheine 4'-phosphate => Dephospho-CoA. ATP + Pantetheine 4'-phosphate <=> Diphosphate + Dephospho-CoA (R03035, EC 2.7.7.3). Catalysed by pantetheine-phosphate adenylyltransferase: coaD (QNO26_08785).
5. Dephospho-CoA => CoA. ATP + Dephospho-CoA <=> ADP + CoA (R00130, EC 2.7.1.24). Catalysed by dephospho-CoA kinase: coaE (QNO26_01615), coaE (QNO26_09525).

[Reaction sequence 3 (genes listed for only part of it)]
1. IMP => N6-(1,2-Dicarboxyethyl)-AMP. Reaction R01135.
2. N6-(1,2-Dicarboxyethyl)-AMP => AMP. N6-(1,2-Dicarboxyethyl)-AMP <=> Fumarate + AMP (R01083, EC 4.3.2.2). Catalysed by adenylosuccinate lyase: purB (QNO26_14130).
3. AMP => ADP. Reaction R00127 or R00333.
4. ADP => ATP. ATP + NDP <=> ADP + Nucleoside triphosphate (R00331, EC 2.7.4.6). Catalysed by nucleoside-diphosphate kinase: ndk (QNO26_08190).

[Reaction sequence 4 (genes listed for only part of it)]
1. UMP <=> UDP. ATP + UMP <=> ADP + UDP (R00158, EC 2.7.4.22). Catalysed by uridylate kinase: pyrH (QNO26_08545).
2. UDP <=> UTP. ATP + UDP <=> ADP + UTP (R00156, EC 2.7.4.6). Catalysed by nucleoside-diphosphate kinase: ndk.
3. UTP => CTP. Reaction R00571 or R00573.
4. CTP <=> CDP. ATP + CDP <=> ADP + CTP (R00570, EC 2.7.4.6). Catalysed by nucleoside-diphosphate kinase: ndk.

[Reaction sequence 5 (genes listed for only part of it)]
1. L-Aspartate => Iminoaspartate. Reaction R00481 or R07410 or R07407.
2. Iminoaspartate => Quinolinate. Quinolinate + 2 H2O + Orthophosphate <=> Iminoaspartate + Glycerone phosphate (R04292, EC 2.5.1.72). Catalysed by quinolinate synthase: nadA (QNO26_06145).
3. Quinolinate => Nicotinate D-ribonucleotide. Nicotinate D-ribonucleotide + Diphosphate + CO2 <=> Quinolinate + 5-Phospho-alpha-D-ribose 1-diphosphate (R03348, EC 2.4.2.19). Catalysed by nicotinate-nucleotide pyrophosphorylase (carboxylating): nadC (QNO26_06135).
4. Nicotinate D-ribonucleotide => Deamino-NAD+. ATP + Nicotinate D-ribonucleotide <=> Diphosphate + Deamino-NAD+ (R03005, EC 2.7.7.18). Catalysed by nicotinate-nucleotide adenylyltransferase: nadD (QNO26_08140).
5. Deamino-NAD+ => NAD+. Reaction R00189 or R00257.

[Further reactions]
  Isochorismate => 2-Succinyl-5-enolpyruvyl-6-hydroxy-3-cyclohexene-1-carboxylate. Isochorismate + 2-Oxoglutarate <=> 2-Succinyl-5-enolpyruvyl-6-hydroxy-3-cyclohexene-1-carboxylate + CO2 (R08165, EC 2.2.1.9). Catalysed by 2-succinyl-5-enolpyruvyl-6-hydroxy-3-cyclohexene-1-carboxylate synthase: menD (QNO26_02970).
  2-Succinylbenzoate => 2-Succinylbenzoyl-CoA. ATP + 2-Succinylbenzoate + CoA <=> AMP + Diphosphate + 2-Succinylbenzoyl-CoA (R04030, EC 6.2.1.26). Catalysed by o-succinylbenzoate---CoA ligase: QNO26_02950.
  L-Glutamate => L-Glutamyl-tRNA(Glu). tRNA(Glu) + L-Glutamate + ATP <=> L-Glutamyl-tRNA(Glu) + Diphosphate + AMP (R05578, EC 6.1.1.17). Catalysed by glutamyl-tRNA synthetase: gltX (QNO26_08930).
  5-Aminolevulinate => Porphobilinogen. 2 5-Aminolevulinate <=> Porphobilinogen + 2 H2O (R00036, EC 4.2.1.24). Catalysed by porphobilinogen synthase: hemB (QNO26_01190).
  Porphobilinogen => Hydroxymethylbilane. 4 Porphobilinogen + H2O <=> Hydroxymethylbilane + 4 Ammonia (R00084, EC 2.5.1.61). Catalysed by hydroxymethylbilane synthase: hemC (QNO26_01180).
  Uroporphyrinogen III => Coproporphyrinogen III. Uroporphyrinogen III <=> Coproporphyrinogen III + 4 CO2 (R03197, EC 4.1.1.37). Catalysed by uroporphyrinogen decarboxylase: hemE (QNO26_01150).
  Thiamin monophosphate => Thiamin diphosphate. ATP + Thiamin monophosphate <=> ADP + Thiamin diphosphate (R00617, EC 2.7.4.16). Catalysed by thiamine-monophosphate kinase: thiL (QNO26_08805).
  D-Fructose 6-phosphate => D-Mannose 6-phosphate. D-Mannose 6-phosphate <=> D-Fructose 6-phosphate (R00772, EC 5.3.1.8). Catalysed by mannose-6-phosphate isomerase: manA (QNO26_11455).
  7,8-Dihydroneopterin => 6-(Hydroxymethyl)-7,8-dihydropterin. 7,8-Dihydroneopterin <=> Glycolaldehyde + 6-(Hydroxymethyl)-7,8-dihydropterin (R03504, EC 4.1.2.25). Catalysed by 7,8-dihydroneopterin aldolase/epimerase/oxygenase: folB (QNO26_13635).
  6-(Hydroxymethyl)-7,8-dihydropterin => Dihydropteroate. 6-(Hydroxymethyl)-7,8-dihydropterin + 4-Aminobenzoate <=> Dihydropteroate + H2O (R03066, EC 2.5.1.15). Catalysed by dihydropteroate synthase: folP (QNO26_13640).
  6-Hydroxymethyl-7,8-dihydropterin diphosphate => Dihydropteroate. 6-Hydroxymethyl-7,8-dihydropterin diphosphate + 4-Aminobenzoate <=> Diphosphate + Dihydropteroate (R03067, EC 2.5.1.15). Catalysed by dihydropteroate synthase: folP.
  D-Glucose 1-phosphate => UDP-glucose. UTP + D-Glucose 1-phosphate <=> Diphosphate + UDP-glucose (R00289, EC 2.7.7.9). Catalysed by UTP--glucose-1-phosphate uridylyltransferase: galU (QNO26_05105).
  2-Oxo-3-hydroxy-4-phosphobutanoate <=> O-Phospho-4-hydroxy-L-threonine. O-Phospho-4-hydroxy-L-threonine + 2-Oxoglutarate <=> 2-Oxo-3-hydroxy-4-phosphobutanoate + L-Glutamate (R05085, EC 2.6.1.52). Catalysed by phosphoserine aminotransferase: serC (QNO26_04630).
  L-Glutamine => Carbamoyl phosphate. 2 ATP + L-Glutamine + HCO3- + H2O <=> 2 ADP + Orthophosphate + L-Glutamate + Carbamoyl phosphate (R00575, EC 6.3.5.5). Catalysed by carbamoyl-phosphate synthase large subunit: carB (QNO26_07175); carbamoyl-phosphate synthase small subunit: carA (QNO26_07180).
  Orotate + 5-Phospho-alpha-D-ribose 1-diphosphate => Orotidine 5'-phosphate. Orotidine 5'-phosphate + Diphosphate <=> Orotate + 5-Phospho-alpha-D-ribose 1-diphosphate (R01870, EC 2.4.2.10). Catalysed by orotate phosphoribosyltransferase: pyrE (QNO26_00940).
  Orotidine 5'-phosphate => UMP. Orotidine 5'-phosphate <=> UMP + CO2 (R00965, EC 4.1.1.23). Catalysed by orotidine-5'-phosphate decarboxylase: pyrF (QNO26_07170).
  (2S)-Lactyl-2-diphospho-5'-guanosine + 7,8-Didemethyl-8-hydroxy-5-deazariboflavin => Coenzyme F420-0. 7,8-Didemethyl-8-hydroxy-5-deazariboflavin + (2S)-Lactyl-2-diphospho-5'-guanosine <=> Coenzyme F420-0 + GMP (R09398, EC 2.7.8.28). Catalysed by LPPG:FO 2-phospho-L-lactate transferase: cofD (QNO26_01200).
  (2R)-O-Phospho-3-sulfolactate => (2R)-3-Sulfolactate. (2R)-O-Phospho-3-sulfolactate + H2O <=> (2R)-3-Sulfolactate + Orthophosphate (R05789, EC 3.1.3.71). Catalysed by 2-phosphosulfolactate phosphatase: QNO26_12950.
  3-Aminopropanal => beta-Alanine. 3-Aminopropanal + NAD+ + H2O <=> beta-Alanine + NADH + H+ (R00904, EC 1.2.1.3). Catalysed by aldehyde dehydrogenase (NAD+): QNO26_04210.
  Tetrahydrofolate => 5,10-Methylenetetrahydrofolate. 5,10-Methylenetetrahydrofolate + Glycine + H2O <=> Tetrahydrofolate + L-Serine (R00945, EC 2.1.2.1). Catalysed by glycine hydroxymethyltransferase: glyA (QNO26_12040).
  D-Ribose 5-phosphate + D-Glyceraldehyde 3-phosphate + L-Glutamine => Pyridoxal phosphate. D-Ribose 5-phosphate + D-Glyceraldehyde 3-phosphate + L-Glutamine <=> Pyridoxal phosphate + L-Glutamate + 3 H2O + Orthophosphate (R10089, EC 4.3.3.6). Catalysed by pyridoxal 5'-phosphate synthase pdxS subunit: pdxS (QNO26_07350); pyridoxal 5'-phosphate synthase pdxT subunit: pdxT (QNO26_07345).
  Heme => Heme O. Heme + H2O + trans,trans-Farnesyl diphosphate <=> Heme O + Diphosphate (R07411, EC 2.5.1.141). Catalysed by heme o synthase: QNO26_09400.
  GTP => 7,8-Dihydroneopterin 3'-triphosphate. GTP + H2O <=> 7,8-Dihydroneopterin 3'-triphosphate + Formate (R00424, EC 3.5.4.16). Catalysed by GTP cyclohydrolase IA: folE (QNO26_13645).
  Enzyme N6-(dihydrolipoyl)lysine <=> Enzyme N6-(lipoyl)lysine. Enzyme N6-(dihydrolipoyl)lysine + NAD+ <=> Enzyme N6-(lipoyl)lysine + NADH + H+ (R07618, EC 1.8.1.4). Catalysed by dihydrolipoyl dehydrogenase: lpdA (QNO26_07560), lpdA (QNO26_09890).
  Pyridoxal <=> Pyridoxal phosphate. ATP + Pyridoxal <=> ADP + Pyridoxal phosphate (R00174, EC 2.7.1.35). Catalysed by pyridoxine kinase: pdxY (QNO26_07360).
  L-Methionine => S-Adenosyl-L-methionine. Orthophosphate + Diphosphate + S-Adenosyl-L-methionine <=> ATP + L-Methionine + H2O (R00177, EC 2.5.1.6). Catalysed by S-adenosylmethionine synthetase: metK (QNO26_07155).
  Pyridoxine <=> Pyridoxine phosphate. ATP + Pyridoxine <=> ADP + Pyridoxine phosphate (R01909, EC 2.7.1.35). Catalysed by pyridoxine kinase: pdxY.

[Other genes on the map]
  folK (QNO26_13630): 2-amino-4-hydroxy-6-hydroxymethyldihydropteridine diphosphokinase [K00950; EC 2.7.6.3]

Name of this pathway: Biosynthesis of cofactors - Microbacterium wangruii
KEGG pathway mwn01240
Class: Pathway map

[Modules complete in this genome]
  Riboflavin biosynthesis, plants and bacteria, GTP => riboflavin/FMN/FAD (M00125)
  Adenine ribonucleotide biosynthesis, IMP => ADP,ATP (M00049)
  Coenzyme A biosynthesis, pantothenate => CoA (M00120)
  Pyridoxal phosphate biosynthesis, R5P + glyceraldehyde-3P + glutamine => pyridoxal-P (M00916)
